571933.10 (emmamglass/ProbioticsAndWomensHealth): Exchange and demand reactions
Organism: Piscibacillus halophilus
47 reactions.

Boundary reactions, extracellular, both ways: Oxaloacetate; Mn2+; BIOT; Phosphate; L-Valine; L-Proline; Na+; Thiamin; Deoxycytidine; Citrate; L-Phenylalanine; Fe2+; L-Methionine; Thyminose; K+; Citrulline; L-Leucine; Co2+; PAN; Tetrathionate; L-Histidine; Pyridoxol; L-Tyrosine; L-Tryptophan; Mg; Ca2+; Deoxyadenosine; Cl-; Riboflavin; H2O; H+; Menaquinol 8; Nitrite; L-Alanine; L-Arginine; L-Asparagine; L-Aspartate; L-Cysteine; L-Glutamine; L-Glutamate; Glycine; L-Isoleucine; L-Lysine; L-Serine; L-Threonine; D-Glucose.
Boundary reactions, cytosol, leaves the system: Biomass.